bin_007 (David-Lee86/min-com-choc): UDP-N-acetylmuramoyl-pentapeptide biosynthesis I (meso-diaminopimelate containing)
Organism: an organism or community that the file does not name
8 reactions and 9 genes.

- UDP-N-acetyl-α-D-glucosamine + phosphoenolpyruvate → UDP-N-acetyl-α-D-glucosamine-enolpyruvate + phosphate in the cytosol. Phosphoenolpyruvate:UDP-N-acetyl-D-glucosamine, encoded by bin_007_contig28_198665_199924_+.
- H+ + NADPH + UDP-N-acetyl-α-D-glucosamine-enolpyruvate → NADP+ + UDP-N-acetyl-α-D-muramate in the cytosol. UDP-N-acetylmuramate:NADP+ oxidoreductase, encoded by bin_007_contig31_15455_16504_+.
- L-alanine + UDP-N-acetyl-α-D-muramate + ATP → H+ + UDP-N-acetyl-α-D-muramoyl-L-alanine + phosphate + ADP in the cytosol. UDP-N-acetylmuramate:L-alanine ligase (ADP-forming), encoded by bin_007_contig6_148718_150214_-.
- UDP-N-acetyl-α-D-muramoyl-L-alanine + D-glutamate + ATP → UDP-N-acetyl-α-D-muramoyl-L-alanyl-D-glutamate + phosphate + ADP + H+ in the cytosol. UDP-N-acetylmuramoyl-L-alanine:D-glutamate ligase(ADP-forming), encoded by bin_007_contig22_16464_17843_+.
- UDP-N-acetyl-α-D-muramoyl-L-alanyl-D-glutamate + meso-diaminopimelate + ATP → H+ + UDP-N-acetyl-α-D-muramoyl-L-alanyl-γ-D-glutamyl-meso-2,6-diaminopimelate + phosphate + ADP in the cytosol. UDP-N-acetylmuramoyl-L-alanyl-D-glutamate:meso-2,6-, encoded by bin_007_contig6_155081_156232_-.
- UDP-N-acetyl-α-D-muramoyl-L-alanyl-γ-D-glutamyl-meso-2,6-diaminopimelate + D-alanyl-D-alanine + ATP → H+ + UDP-N-acetyl-α-D-muramoyl-L-alanyl-γ-D-glutamyl-meso-2,6-diaminopimeloyl-D-alanyl-D-alanine + phosphate + ADP in the cytosol. UDP-N-acetylmuramoyl-L-alanyl-D-glutamyl-meso-2,6-diaminopimelate ligase, encoded by bin_007_contig6_153642_155000_-.
- L-glutamate → D-glutamate in the cytosol. L-Glutamate racemase, no gene assigned.
- 2 D-alanine + ATP → H+ + D-alanyl-D-alanine + phosphate + ADP in the cytosol. D-AlanineD-Alanine ligase (ADP-forming), encoded by (bin_007_contig30_190027_190869_+) or (bin_007_contig6_147949_148743_-) or (bin_007_contig30_189719_189973_+).